PWY-6147, PWY-6612 in an organism or community that the file does not name
Subsystem of Generated from BioCyc Pathway/Genome Database (SMRUCC/GCModeller), a genome-scale metabolic model of an organism or community that the file does not name. It holds 5 reactions and 5 genes.

1. GTP 7,8-8,9-dihydrolase (GTP-CYCLOHYDRO-I-RXN), EC 3.5.4.16
   GTP + H2O → H+ + formate + 7,8-dihydroneopterin triphosphate  (CCO-CYTOSOL)
   Genes: (XC_2471) or (XC_4253)

2. Dihydroneopterin triphosphate pyrophosphatase (H2NEOPTERINP3PYROPHOSPHOHYDRO-RXN), EC 3.6.1.-
   7,8-dihydroneopterin triphosphate + H2O → H+ + 7,8-dihydroneopterin 3'-phosphate + diphosphate  (CCO-CYTOSOL)

3. Dihydroneopterin monophosphate dephosphorylase (DIHYDRONEOPTERIN-MONO-P-DEPHOS-RXN), EC 3.6.1.-
   7,8-dihydroneopterin 3'-phosphate + H2O → 7,8-dihydroneopterin + phosphate  (CCO-CYTOSOL)

4. 2-Amino-4-hydroxy-6-(D-erythro-1,2,3-trihydroxypropyl)-7,8- (H2NEOPTERINALDOL-RXN), EC 4.1.2.25
   7,8-dihydroneopterin → glycolaldehyde + 6-hydroxymethyl-7,8-dihydropterin  (CCO-CYTOSOL)
   Genes: XC_3887

5. ATP:2-amino-4-hydroxy-6-hydroxymethyl-7,8-dihydropteridine (H2PTERIDINEPYROPHOSPHOKIN-RXN), EC 2.7.6.3
   6-hydroxymethyl-7,8-dihydropterin + ATP → H+ + (2-amino-4-hydroxy-7,8-dihydropteridin-6-yl)methyl diphosphate + AMP  (CCO-CYTOSOL)
   Genes: (XC_0731) or (XC_2469)

Genes: XC_3887, XC_2471, XC_4253, XC_0731, XC_2469